Histidine metabolism in an organism or community that the file does not name
Subsystem of Tepidimicrobiaceae_MAG_04_testmultiplegenomes (TheMEMOLab/SalmonMicrobialGenomeAtlas_SMGA), a genome-scale metabolic model of an organism or community that the file does not name. It holds 5 reactions and 6 genes.
The model file names no subsystems; reactions are grouped by the subsystem or pathway that their identifiers have in BiGG, VMH, KEGG or MetaCyc, so a group may be only a fragment of its pathway.

- L-Histidine → Ammonium + Urocanate in the cytosol. L histidine ammonia lyase urocanate forming (EC 4.3.1.3), encoded by Tepidimicrobiaceae_MAG_04__testmultiplegenomes.RAST.CDS.967.
- H+ + 4-Imidazolone-5-propanoate ⇌ H2O + Urocanate in the cytosol. 4 5 Dihydro 4 oxo 5 imidazolepropanoate hydro lyase (EC 4.2.1.49), encoded by Tepidimicrobiaceae_MAG_04__testmultiplegenomes.RAST.CDS.966.
- H2O + H+ + 4-Imidazolone-5-propanoate → N-Formimidoyl-L-glutamate in the cytosol. 4 imidazolone 5 propanoate amidohydrolase (EC 3.5.2.7), encoded by Tepidimicrobiaceae_MAG_04__testmultiplegenomes.RAST.CDS.1676.
- L-Glutamate + 5-Formiminotetrahydrofolate ⇌ 5,6,7,8-Tetrahydrofolate + N-Formimidoyl-L-glutamate in the cytosol. 5 Formiminotetrahydrofolate L glutamate N formiminotransferase (EC 2.1.2.5), encoded by (Tepidimicrobiaceae_MAG_04__testmultiplegenomes.RAST.CDS.1675 or Tepidimicrobiaceae_MAG_04__testmultiplegenomes.RAST.CDS.1587) or (Tepidimicrobiaceae_MAG_04__testmultiplegenomes.RAST.CDS.1587 or Tepidimicrobiaceae_MAG_04__testmultiplegenomes.RAST.CDS.1675).
- 2-Oxoglutarate + L-Histidinol phosphate ⇌ L-Glutamate + 3-(Imidazol-4-yl)-2-oxopropyl phosphate in the cytosol. 5 Amino 2 oxopentanoate 2 oxoglutarate aminotransferase (EC 2.6.1.9), encoded by Tepidimicrobiaceae_MAG_04__testmultiplegenomes.RAST.CDS.2054 and Tepidimicrobiaceae_MAG_04__testmultiplegenomes.RAST.CDS.2054.